One subsystem of Gut microbiome atlas model msp_1019, a genome-scale metabolic model of Oxalobacter formigenes 1 (metagenomic species pangenome msp_1019): 19 reactions.
The model file names no subsystems; reactions are grouped by the subsystem or pathway that their identifiers have in BiGG, VMH, KEGG or MetaCyc, so a group may be only a fragment of its pathway.

1. 2,2-Dichloroacetaldehyde:glutathione R-transferase, EC 2.5.1.18
   S-(2,2-Dichloro-1-hydroxy)ethyl glutathione → GSH + 2,2-Dichloroacetaldehyde  (cytosol)

2. RX:glutathione R-transferase, EC 2.5.1.18
   GSH + (1R,2S)-Naphthalene epoxide → (1R)-Hydroxy-(2R)-glutathionyl-1,2-dihydronaphthalene  (cytosol)

3. RX:glutathione R-transferase, EC 2.5.1.18
   GSH + (1S,2R)-Naphthalene epoxide → (1R)-Glutathionyl-(2R)-hydroxy-1,2-dihydronaphthalene  (cytosol)

4. RX:glutathione R-transferase, EC 2.5.1.18
   GSH + (1S,2R)-Naphthalene epoxide → (1S)-Hydroxy-(2S)-glutathionyl-1,2-dihydronaphthalene  (cytosol)

5. 1-Nitronaphthalene-7,8-oxide:glutathione R-transferase, EC 2.5.1.18
   GSH + 1-Nitronaphthalene-7,8-oxide → 1-Nitro-7-hydroxy-8-glutathionyl-7,8-dihydronaphthalene  (cytosol)

6. 1-Nitronaphthalene-7,8-oxide:glutathione R-transferase, EC 2.5.1.18
   GSH + 1-Nitronaphthalene-7,8-oxide → 1-Nitro-7-glutathionyl-8-hydroxy-7,8-dihydronaphthalene  (cytosol)

7. 1-Nitronaphthalene-5,6-oxide:glutathione R-transferase, EC 2.5.1.18
   GSH + 1-Nitronaphthalene-5,6-oxide → 1-Nitro-5-hydroxy-6-glutathionyl-5,6-dihydronaphthalene  (cytosol)

8. 1-Nitronaphthalene-5,6-oxide:glutathione R-transferase, EC 2.5.1.18
   GSH + 1-Nitronaphthalene-5,6-oxide → 1-Nitro-5-glutathionyl-6-hydroxy-5,6-dihydronaphthalene  (cytosol)

9. Bromobenzene-3,4-oxide:glutathione R-transferase, EC 2.5.1.18
   GSH + Bromobenzene-3,4-oxide ⇌ 3,4-Dihydro-3-hydroxy-4-S-glutathionyl bromobenzene  (cytosol)

10. Bromobenzene-2,3-oxide:glutathione R-transferase, EC 2.5.1.18
   GSH + Bromobenzene-2,3-oxide ⇌ 2,3-Dihydro-2-S-glutathionyl-3-hydroxy bromobenzene  (cytosol)

11. Benzo[a]pyrene-4,5-oxide:glutathione R-transferase, EC 2.5.1.18
   GSH + Benzo[a]pyrene-4,5-oxide → 4,5-Dihydro-4-hydroxy-5-S-glutathionyl-benzo[a]pyrene  (cytosol)

12. Benzo[a]pyrene-7,8-diol:glutathione R-transferase, EC 2.5.1.18
   GSH + Benzo[a]pyrene-7,8-diol ⇌ H2O + 7,8-Dihydro-7-hydroxy-8-S-glutathionyl-benzo[a]pyrene  (cytosol)

13. 1,1-Dichloroethylene epoxide:glutathione R-transferase, EC 2.5.1.18
   GSH + 2,2-Dichlorooxirane ⇌ H+ + Cl- + 2-(S-Glutathionyl)acetyl chloride  (cytosol)

14. Chloroacetyl chloride:glutathione R-transferase, EC 2.5.1.18
   GSH + Chloroacetyl chloride ⇌ H+ + Cl- + S-(2-Chloroacetyl)glutathione  (cytosol)

15. Trichloroethene:glutathione R-transferase, EC 2.5.1.18
   GSH + TCE ⇌ H+ + Cl- + DCVG  (cytosol)

16. 2-(S-Glutathionyl)acetyl chloride:glutathione R-transferase, EC 2.5.1.18
   GSH + 2-(S-Glutathionyl)acetyl chloride ⇌ H+ + Cl- + 2-(S-Glutathionyl)acetyl glutathione  (cytosol)

17. 1,2-Dibromoethane:glutathione R-transferase, EC 2.5.1.18
   GSH + 1,2-Dibromoethane ⇌ H+ + 2 HBr + Glutathione episulfonium ion  (cytosol)

18. 2-Bromoacetaldehyde:glutathione R-transferase, EC 2.5.1.18
   GSH + 2-Bromoacetaldehyde ⇌ H+ + HBr + S-(Formylmethyl)glutathione  (cytosol)

19. Trichloroethanol:NAD+ oxidoreductase, EC 1.1.1.1
   NADH + H+ + Chloral hydrate → H2O + NAD + Trichloroethanol  (cytosol)

Subsystem: Metabolism of xenobiotics by cytochrome P450